output_orthofinder_from_CFT073 (PaulineGHG/aucomana): genome-scale metabolic model of an organism or community that the file does not name
File output_orthofinder_from_CFT073.sbml in the GitHub repository PaulineGHG/aucomana.

The model has 1359 reactions, 1672 metabolites and 1034 genes. Metabolites by compartment: cytosol 1631, extracellular 41.

Subsystems (reactions, genes):
- Reactions with no subsystem: 443, 434
- palmitate biosynthesis II (type II fatty acid synthase): 29, 7
- tRNA charging: 20, 22
- streptorubin B biosynthesis: 19, 6
- mycolate biosynthesis: 18, 8
- oleate beta-oxidation: 18, 7
- mixed acid fermentation: 15, 32
- gluconeogenesis I: 13, 17
- superpathway of pyrimidine deoxyribonucleotides de novo biosynthesis (E. coli): 13, 10
- Bifidobacterium shunt: 12, 22
- glycolysis I (from glucose 6-phosphate): 12, 17
- heterolactic fermentation: 12, 19
- tetradecanoate biosynthesis (mitochondria): 12, 2
- Calvin-Benson-Bassham cycle: 11, 15
- glycolysis III (from glucose): 11, 16
- glycolysis II (from fructose 6-phosphate): 11, 16
- formaldehyde assimilation III (dihydroxyacetone cycle): 10, 16
- TCA cycle I (prokaryotic): 10, 22
- tRNA processing: 10, 5
- purine nucleobases degradation II (anaerobic): 10, 12
- Rubisco shunt: 9, 16
- gluconeogenesis III: 9, 14
- reductive TCA cycle I: 9, 18
- formaldehyde assimilation II (assimilatory RuMP Cycle): 8, 15
- methylerythritol phosphate pathway I: 8, 7
- TCA cycle II (plants and fungi): 8, 20
- TCA cycle III (animals): 8, 21
- glycolysis IV (plant cytosol): 8, 14
- gluconeogenesis II (Methanobacterium thermoautotrophicum): 8, 12
- octanoyl-[acyl-carrier protein] biosynthesis (mitochondria, yeast): 8, 5
- L-arginine biosynthesis II (acetyl cycle): 8, 10
- L-arginine biosynthesis III (via N-acetyl-L-citrulline): 8, 9
- partial TCA cycle (obligate autotrophs): 8, 13
- TCA cycle V (2-oxoglutarate synthase): 8, 17
- TCA cycle IV (2-oxoglutarate decarboxylase): 8, 14
- methylaspartate cycle: 8, 17
- L-lysine biosynthesis I: 8, 10
- pyrimidine deoxyribonucleotides de novo biosynthesis I: 8, 8
- UDP-N-acetylmuramoyl-pentapeptide biosynthesis I (meso-diaminopimelate containing): 8, 9
- enterobactin biosynthesis: 8, 5
- methylerythritol phosphate pathway II: 7, 6
- glycolysis V (Pyrococcus): 7, 11
- superpathway of glucose and xylose degradation: 7, 14
- ethylene biosynthesis V (engineered): 7, 9
- (S)-lactate fermentation to propanoate, acetate and hydrogen: 7, 20
- TCA cycle VII (acetate-producers): 7, 12
- TCA cycle VI (Helicobacter): 7, 12
- UMP biosynthesis II: 7, 17
- pyrimidine deoxyribonucleotides de novo biosynthesis III: 7, 7
- pyrimidine deoxyribonucleotides de novo biosynthesis II: 7, 6
- pyridoxal 5'-phosphate biosynthesis I: 7, 7
- peptidoglycan recycling I: 7, 10
- ubiquinol-8 biosynthesis (prokaryotic): 6, 6
- TCA cycle VIII (Chlamydia): 6, 18
- formaldehyde assimilation I (serine pathway): 6, 10
- Entner-Doudoroff pathway I: 6, 10
- glycerol degradation to butanol: 6, 10
- superpathway of fermentation (Chlamydomonas reinhardtii): 6, 14
- reductive TCA cycle II: 6, 15
- glyoxylate cycle: 6, 8
- purine ribonucleosides degradation: 6, 4
- L-arginine biosynthesis IV (archaebacteria): 6, 8
- C4 photosynthetic carbon assimilation cycle, PEPCK type: 6, 4
- L-lysine biosynthesis II: 6, 8
- L-lysine biosynthesis VI: 6, 8
- L-histidine biosynthesis: 6, 6
- UDP-N-acetylmuramoyl-pentapeptide biosynthesis III (meso-diaminopimelate containing): 6, 7
- UDP-N-acetylmuramoyl-pentapeptide biosynthesis II (lysine-containing): 6, 7
- ppGpp biosynthesis: 6, 4
- starch biosynthesis: 6, 5
- tetrapyrrole biosynthesis I (from glutamate): 6, 6
- NAD de novo biosynthesis I (from aspartate): 6, 5
- NAD salvage pathway I (PNC VI cycle): 6, 5
- colanic acid (Escherichia coli K12) biosynthesis: 6, 6
- Ac/N-end rule pathway: 6, 1
- lipid IVA biosynthesis (P. gingivalis): 6, 4
- anaerobic energy metabolism (invertebrates, mitochondrial): 5, 10
- C4 photosynthetic carbon assimilation cycle, NAD-ME type: 5, 4
- folate transformations I: 5, 5
- pentose phosphate pathway (non-oxidative branch) II: 5, 9
- pentose phosphate pathway (non-oxidative branch): 5, 9
- L-leucine biosynthesis: 5, 5
- 2-methylcitrate cycle I: 5, 5
- chorismate biosynthesis from 3-dehydroquinate: 5, 6
- Entner-Doudoroff pathway III (semi-phosphorylative): 5, 8
- 1-butanol autotrophic biosynthesis (engineered): 5, 8
- fatty acid elongation -- saturated: 5, 7
- gallate degradation III (anaerobic): 5, 6
- L-isoleucine biosynthesis I (from threonine): 5, 14
- L-ornithine biosynthesis I: 5, 5
- L-glutamine biosynthesis III: 5, 5
- 5-aminoimidazole ribonucleotide biosynthesis I: 5, 5
- glycogen degradation I: 5, 6
- L-arginine degradation II (AST pathway): 5, 5
- L-lysine biosynthesis III: 5, 7
- UMP biosynthesis I: 5, 7
- UMP biosynthesis III: 5, 7
- type I lipoteichoic acid biosynthesis (S. aureus): 5, 7
- pyrimidine deoxyribonucleotides de novo biosynthesis IV: 5, 7
- pyrimidine deoxyribonucleotides biosynthesis from CTP: 5, 7
- L-methionine biosynthesis I: 5, 6
- N10-formyl-tetrahydrofolate biosynthesis: 5, 5
- folate transformations II: 5, 5
- sucrose biosynthesis I (from photosynthesis): 5, 7
- stachyose degradation: 5, 6
- sucrose biosynthesis II: 5, 6
- glycogen degradation II: 5, 5
- L-citrulline biosynthesis: 5, 16
- lipid IVA biosynthesis: 5, 5
- pyridine nucleotide cycling (plants): 5, 5
- pyridoxal 5'-phosphate salvage I: 5, 3
- pyridoxal 5'-phosphate salvage II (plants): 5, 3
- 4-amino-2-methyl-5-diphosphomethylpyrimidine biosynthesis II: 5, 5
- stearate biosynthesis II (bacteria and plants): 5, 7
- CDP-diacylglycerol biosynthesis II: 4, 4
- galactitol degradation: 4, 16
- phosphopantothenate biosynthesis I: 4, 4
- 3-methylbutanol biosynthesis (engineered): 4, 4
- 2-methylcitrate cycle II: 4, 4
- ubiquinol-8 biosynthesis (eukaryotic): 4, 4
- GDP-mannose biosynthesis: 4, 4
- photosynthetic 3-hydroxybutanoate biosynthesis (engineered): 4, 7
- N-acetyl-D-galactosamine degradation: 4, 7
- D-galactosamine and N-acetyl-D-galactosamine degradation: 4, 7
- 1,3-propanediol biosynthesis (engineered): 4, 6
- ethanolamine utilization: 4, 8
- L-valine biosynthesis: 4, 9
- L-isoleucine biosynthesis III: 4, 9
- L-isoleucine biosynthesis IV: 4, 9
- 3-hydroxypropanoate/4-hydroxybutanate cycle: 4, 8
- purine deoxyribonucleosides degradation I: 4, 2
- adenosine nucleotides degradation II: 4, 5
- adenine and adenosine salvage III: 4, 4
- nucleoside and nucleotide degradation (archaea): 4, 3
- adenosine deoxyribonucleotides de novo biosynthesis II: 4, 6
- superpathway of 5-aminoimidazole ribonucleotide biosynthesis: 4, 4
- 5-aminoimidazole ribonucleotide biosynthesis II: 4, 4
- anaerobic energy metabolism (invertebrates, cytosol): 4, 7
- D-galactose degradation I (Leloir pathway): 4, 4
- D-galacturonate degradation I: 4, 4
- L-tryptophan biosynthesis: 4, 4
- PWY-8187: 4, 5
- urea cycle: 4, 6
- L-arginine biosynthesis I (via L-ornithine): 4, 6
- L-carnitine degradation I: 4, 4
- CDP-diacylglycerol biosynthesis I: 4, 4
- L-methionine biosynthesis II (plants): 4, 5
- pyrimidine deoxyribonucleosides salvage: 4, 3
- biotin biosynthesis from 8-amino-7-oxononanoate I: 4, 4
- pyrimidine deoxyribonucleotide phosphorylation: 4, 3
- D-fructuronate degradation: 4, 4
- guanosine deoxyribonucleotides de novo biosynthesis II: 4, 6
- siroheme biosynthesis: 4, 3
- flavin biosynthesis I (bacteria and plants): 4, 4
- flavin biosynthesis III (fungi): 4, 4
- thiazole component of thiamine diphosphate biosynthesis I: 4, 3
- superpathway of glyoxylate cycle and fatty acid degradation: 4, 10
- incomplete reductive TCA cycle: 4, 13
- D-galactarate degradation I: 4, 6
- photorespiration: 4, 5
- guanosine ribonucleotides de novo biosynthesis: 4, 4
- glycolate and glyoxylate degradation I: 4, 6
- D-glucarate degradation I: 4, 7
- NAD/NADP-NADH/NADPH cytosolic interconversion (yeast): 4, 4
- glycogen biosynthesis I (from ADP-D-Glucose): 4, 4
- glucose and glucose-1-phosphate degradation: 4, 4
- NAD salvage pathway V (PNC V cycle): 4, 4
- NAD salvage pathway II (PNC IV cycle): 4, 3
- heme b biosynthesis I (aerobic): 4, 5
- gondoate biosynthesis (anaerobic): 4, 6
- peptidoglycan maturation (meso-diaminopimelate containing): 4, 6
- lipid IVA biosynthesis (P. putida): 4, 4
- peptidoglycan recycling II: 4, 7
- lipid A-core biosynthesis (E. coli K-12): 4, 4
- CDP-diacylglycerol biosynthesis III: 3, 3
- L-idonate degradation: 3, 4
- chitin degradation to ethanol: 3, 4
- PWY1ZNC-1: 3, 4
- pentose phosphate pathway (partial): 3, 4
- poly(glycerol phosphate) wall teichoic acid biosynthesis: 3, 3
- poly(ribitol phosphate) wall teichoic acid biosynthesis I (B. subtilis): 3, 3
- poly(3-O-beta-D-glucopyranosyl-N-acetylgalactosamine 1-phosphate) wall teichoic acid biosynthesis: 3, 3
- poly(ribitol phosphate) wall teichoic acid biosynthesis II (S. aureus): 3, 3
- citrate lyase activation: 3, 3
- L-selenocysteine biosynthesis I (bacteria): 3, 3
- 2-oxoglutarate decarboxylation to succinyl-CoA: 3, 6
- Entner-Doudoroff pathway II (non-phosphorylative): 3, 5
- chitin degradation I (archaea): 3, 2
- chitin degradation III (Serratia): 3, 2
- chitin degradation II (Vibrio): 3, 2
- drosopterin and aurodrosopterin biosynthesis: 3, 3
- ADP-L-glycero-beta-D-manno-heptose biosynthesis: 3, 3
- 4-deoxy-L-threo-hex-4-enopyranuronate degradation: 3, 3
- purine nucleobases degradation I (anaerobic): 3, 4
- acetylene degradation: 3, 6
- pyruvate fermentation to acetate II: 3, 4
- pyruvate fermentation to acetate IV: 3, 5
- L-lysine fermentation to acetate and butanoate: 3, 7
- pyruvate fermentation to isobutanol (engineered): 3, 8
- L-isoleucine biosynthesis II: 3, 8
- pyruvate fermentation to hexanol (engineered): 3, 5
- L-glutamate degradation V (via hydroxyglutarate): 3, 7
- fatty acid beta-oxidation II (peroxisome): 3, 4
- fatty acid beta-oxidation I: 3, 4
- fatty acid beta-oxidation VI (peroxisome): 3, 4
- purine deoxyribonucleosides degradation II: 3, 2
- adenine salvage: 3, 4
- adenine and adenosine salvage V: 3, 3
- S-adenosyl-L-methionine salvage I: 3, 3
- adenosine ribonucleotides de novo biosynthesis: 3, 3
- inosine-5'-phosphate biosynthesis II: 3, 4
- L-arabinose degradation I: 3, 3
- dipicolinate biosynthesis: 3, 5
- L-isoleucine degradation I: 3, 4
- adenosylcobalamin salvage from cobalamin: 3, 2
- superpathway of adenosylcobalamin salvage from cobinamide I: 3, 3
- adenosylcobalamin biosynthesis from adenosylcobinamide-GDP I: 3, 3
- superpathway of adenosylcobalamin salvage from cobinamide II: 3, 3
- UTP and CTP de novo biosynthesis: 3, 4
- pyrimidine deoxyribonucleosides degradation: 3, 3
- pyrimidine ribonucleosides salvage I: 3, 2
- biotin biosynthesis from 8-amino-7-oxononanoate II: 3, 3
- 2,3-dihydroxybenzoate biosynthesis: 3, 4
- dTMP de novo biosynthesis (mitochondrial): 3, 3
- factor 430 biosynthesis: 3, 3
- cob(II)yrinate a,c-diamide biosynthesis I (early cobalt insertion): 3, 3
- flavin biosynthesis II (archaea): 3, 3
- thiazole component of thiamine diphosphate biosynthesis II: 3, 3
- GDP-L-fucose biosynthesis I (from GDP-D-mannose): 3, 2
- bacterial bioluminescence: 3, 2
- enterobacterial common antigen biosynthesis: 3, 4
- pyruvate fermentation to propanoate I: 3, 9
- D-galactose detoxification: 3, 3
- glycine biosynthesis II: 3, 6
- glycine cleavage: 3, 6
- formaldehyde oxidation I: 3, 4
- glucosylglycerol biosynthesis: 3, 3
- sucrose degradation II (sucrose synthase): 3, 4
- UDP-N-acetyl-D-glucosamine biosynthesis II: 3, 3
- UDP-N-acetyl-D-galactosamine biosynthesis II: 3, 3
- L-proline biosynthesis I: 3, 3
- L-Ndelta-acetylornithine biosynthesis: 3, 3
- L-ornithine biosynthesis II: 3, 3
- 6-hydroxymethyl-dihydropterin diphosphate biosynthesis I: 3, 3
- 6-hydroxymethyl-dihydropterin diphosphate biosynthesis III (Chlamydia): 3, 3
- guanosine nucleotides degradation III: 3, 5
- heme b biosynthesis II (oxygen-independent): 3, 5
- inosine 5'-phosphate degradation: 3, 6
- adenosine nucleotides degradation I: 3, 4
- 2-carboxy-1,4-naphthoquinol biosynthesis: 3, 5
- L-threonine degradation I: 3, 8
- nicotine biosynthesis: 3, 3
- superpathway of nicotine biosynthesis: 3, 3
- superpathway of (Kdo)2-lipid A biosynthesis: 3, 2
- L-ascorbate degradation II (bacterial, aerobic): 3, 4
- L-lyxose degradation: 3, 4
- C4 photosynthetic carbon assimilation cycle, NADP-ME type: 3, 2
- NAD(P)/NADPH interconversion: 3, 18
- NAD biosynthesis from 2-amino-3-carboxymuconate semialdehyde: 3, 3
- aerobic respiration III (alternative oxidase pathway): 3, 22
- nitrate reduction X (dissimilatory, periplasmic): 3, 18
- tetrapyrrole biosynthesis II (from glycine): 3, 3
- sucrose degradation IV (sucrose phosphorylase): 3, 3
- L-serine biosynthesis I: 3, 3
- glycogen biosynthesis III (from alpha-maltose 1-phosphate): 3, 3
- heme b biosynthesis V (aerobic): 3, 3
- 3,8-divinyl-chlorophyllide a biosynthesis III (aerobic, light independent): 3, 4
- 3,8-divinyl-chlorophyllide a biosynthesis I (aerobic, light-dependent): 3, 4
- thiamine salvage IV (yeast): 3, 4
- thiamine formation from pyrithiamine and oxythiamine (yeast): 3, 4
- allantoin degradation IV (anaerobic): 3, 6
- L-rhamnose degradation I: 3, 3
- peptidoglycan biosynthesis II (staphylococci): 3, 5
- peptidoglycan biosynthesis IV (Enterococcus faecium): 3, 5
- xyloglucan degradation II (exoglucanase): 3, 2
- seleno-amino acid biosynthesis (plants): 3, 4
- guadinomine B biosynthesis: 3, 4
- lipoprotein posttranslational modification: 3, 3
- biotin biosynthesis from 8-amino-7-oxononanoate III: 3, 3
- adeninyl adenosylcobamide biosynthesis from adenosylcobinamide-GDP: 3, 3
- benzimidazolyl adenosylcobamide biosynthesis from adenosylcobinamide-GDP: 3, 3
- 5-hydroxybenzimidazolyl adenosylcobamide biosynthesis from adenosylcobinamide-GDP: 3, 3
- 5-methoxybenzimidazolyl adenosylcobamide biosynthesis from adenosylcobinamide-GDP: 3, 3
- 5-methoxy-6-methylbenzimidazolyl adenosylcobamide biosynthesis from adenosylcobinamide-GDP: 3, 3
- 5-methylbenzimidazolyl adenosylcobamide biosynthesis from adenosylcobinamide-GDP: 3, 3
- 2-methyladeninyl adenosylcobamide biosynthesis from adenosylcobinamide-GDP: 3, 3
- dipyrromethane cofactor biosynthesis: 3, 1
- pyruvate decarboxylation to acetyl CoA: 3, 3
- lipid IVA biosynthesis (2,3-diamino-2,3-dideoxy-D-glucopyranose-containing): 3, 3
- thiamine salvage II: 3, 4
- ketogluconate metabolism: 2, 5
- L-ascorbate biosynthesis VI (engineered pathway): 2, 5
- nitrate reduction IV (dissimilatory): 2, 14
- assimilatory sulfate reduction I: 2, 3
- phosphopantothenate biosynthesis III (archaebacteria): 2, 2
- L-selenocysteine biosynthesis II (archaea and eukaryotes): 2, 2
- 3-dehydroquinate biosynthesis I: 2, 4
- acyl carrier protein metabolism: 2, 3
- erythro-tetrahydrobiopterin biosynthesis I: 2, 2
- threo-tetrahydrobiopterin biosynthesis: 2, 2
- PWY-8254: 2, 1
- ethanol degradation IV: 2, 3
- ethanol degradation II: 2, 4
- acetate and ATP formation from acetyl-CoA I: 2, 3
- methanogenesis from acetate: 2, 3
- pyruvate fermentation to acetone: 2, 5
- acetoacetate degradation (to acetyl CoA): 2, 5
- pyruvate fermentation to (S)-acetoin: 2, 7
- mevalonate pathway II (archaea): 2, 5
- crotonate fermentation (to acetate and cyclohexane carboxylate): 2, 5
- isoprene biosynthesis II (engineered): 2, 5
- acetyl-CoA fermentation to butanoate: 2, 6
- mevalonate pathway III (archaea): 2, 5
- mevalonate pathway IV (archaea): 2, 5
- 2-deoxy-D-ribose degradation II: 2, 6
- pyruvate fermentation to butanoate: 2, 5
- pyruvate fermentation to butanol II (engineered): 2, 5
- glutaryl-CoA degradation: 2, 5
- mevalonate pathway I: 2, 5
- pyruvate fermentation to butanol I: 2, 5
- PWY66-429: 2, 4
- L-cysteine biosynthesis I: 2, 3
- fatty acid beta-oxidation (peroxisome, yeast): 2, 3
- 4-aminobenzoate biosynthesis: 2, 3
- L-cysteine biosynthesis VI (reverse transsulfuration): 2, 2
- adenine and adenosine salvage I: 2, 2
- (aminomethyl)phosphonate degradation: 2, 2
- glyphosate degradation III: 2, 2
- sulfate activation for sulfonation: 2, 3
- adenosine deoxyribonucleotides de novo biosynthesis: 2, 5
- L-arginine degradation III (arginine decarboxylase/agmatinase pathway): 2, 3
- putrescine biosynthesis I: 2, 3
- inosine-5'-phosphate biosynthesis III: 2, 2
- inosine-5'-phosphate biosynthesis I: 2, 2
- L-threonine degradation II: 2, 2
- pyruvate fermentation to ethanol I: 2, 5
- trehalose degradation VI (periplasmic): 2, 3
- allantoin degradation to ureidoglycolate II (ammonia producing): 2, 2
- D-allose degradation: 2, 3
- spermidine biosynthesis III: 2, 3
- L-ornithine degradation II (Stickland reaction): 2, 3
- nitric oxide biosynthesis II (mammals): 2, 2
- L-glutamate degradation II: 2, 2
- L-asparagine degradation III (mammalian): 2, 4
- L-aspartate degradation II: 2, 3
- superpathway of L-aspartate and L-asparagine biosynthesis: 2, 4
- platensimycin biosynthesis: 2, 3
- 3-dehydroquinate biosynthesis II (archaea): 2, 3
- grixazone biosynthesis: 2, 3
- L-homoserine biosynthesis: 2, 3
- spermidine biosynthesis II: 2, 3
- ectoine biosynthesis: 2, 3
- L-methionine biosynthesis IV: 2, 3
- norspermidine biosynthesis: 2, 3
- glycine betaine biosynthesis I (Gram-negative bacteria): 2, 3
- choline degradation I: 2, 3
- beta-D-glucuronide and D-glucuronate degradation: 2, 2
- trehalose degradation IV: 2, 2
- biotin-carboxyl carrier protein assembly: 2, 3
- 3-hydroxypropanoate cycle: 2, 3
- glyoxylate assimilation: 2, 3
- L-isoleucine biosynthesis V: 2, 2
- L-leucine degradation I: 2, 2
- L-alanine biosynthesis I: 2, 2
- superoxide radicals degradation: 2, 5
- reactive oxygen species degradation: 2, 5
- CMP phosphorylation: 2, 2
- citrate degradation: 2, 2
- adenosylcobalamin biosynthesis from adenosylcobinamide-GDP II: 2, 2
- CMP-3-deoxy-D-manno-octulosonate biosynthesis: 2, 3
- homocysteine and cysteine interconversion: 2, 3
- pyrimidine ribonucleosides degradation: 2, 2
- 2'-deoxy-alpha-D-ribose 1-phosphate degradation: 2, 2
- purine deoxyribonucleosides salvage: 2, 1
- D-arabinose degradation I: 2, 2
- 3,6-anhydro-alpha-L-galactopyranose degradation: 2, 2
- coenzyme A biosynthesis II (eukaryotic): 2, 2
- coenzyme A biosynthesis I (prokaryotic): 2, 2
- guanosine deoxyribonucleotides de novo biosynthesis I: 2, 5
- vanchrobactin biosynthesis: 2, 3
- sophorosyloxydocosanoate deacetylation: 2, 1
- tetrahydrofolate biosynthesis: 2, 2
- hydrogen to dimethyl sulfoxide electron transfer: 2, 10
- formate to dimethyl sulfoxide electron transfer: 2, 11
- dTDP-D-olivose, dTDP-D-oliose and dTDP-D-mycarose biosynthesis: 2, 2
- dTDP-D-desosamine biosynthesis: 2, 2
- dTDP-D-forosamine biosynthesis: 2, 2
- dTDP-beta-L-4-epi-vancosamine biosynthesis: 2, 2
- dTDP-L-rhamnose biosynthesis: 2, 2
- dTDP-D-beta-fucofuranose biosynthesis: 2, 2
- dTDP-4-O-demethyl-beta-L-noviose biosynthesis: 2, 2
- dTDP-alpha-D-mycaminose biosynthesis: 2, 2
- dTDP-N-acetylthomosamine biosynthesis: 2, 2
- dTDP-D-ravidosamine and dTDP-4-acetyl-D-ravidosamine biosynthesis: 2, 2
- dTDP-6-deoxy-alpha-D-allose biosynthesis: 2, 2
- dTDP-beta-L-digitoxose biosynthesis: 2, 2
- dTDP-L-megosamine biosynthesis: 2, 2
- dTDP-L-daunosamine biosynthesis: 2, 2
- dTDP-3-acetamido-3,6-dideoxy-alpha-D-glucose biosynthesis: 2, 2
- dTDP-3-acetamido-alpha-D-fucose biosynthesis: 2, 2
- dTDP-L-mycarose biosynthesis: 2, 2
- dTDP-N-acetylviosamine biosynthesis: 2, 2
- dTDP-L-olivose biosynthesis: 2, 2
- polyphosphate metabolism: 2, 3
- formate to nitrite electron transfer: 2, 7
- nitrate reduction III (dissimilatory): 2, 15
- trans, trans-farnesyl diphosphate biosynthesis: 2, 2
- bisabolene biosynthesis (engineered): 2, 2
- all-trans-farnesol biosynthesis: 2, 2
- fucose degradation: 2, 2
- lactate biosynthesis (archaea): 2, 3
- GABA shunt: 2, 3
- nicotine degradation I (pyridine pathway): 2, 2
- 4-aminobutanoate degradation II: 2, 2
- 4-aminobutanoate degradation V: 2, 3
- 4-aminobutanoate degradation III: 2, 2
- Salmonella enterica serotype O:54 O antigen biosynthesis: 2, 2
- Escherichia coli serotype O:1B/Salmonella enterica serotype O:42 O antigen biosynthesis: 2, 2
- Escherichia coli serotype O:85/Salmonella enterica serotype O:17 O antigen biosynthesis: 2, 2
- pentose phosphate pathway (oxidative branch) I: 2, 2
- UDP-alpha-D-glucose biosynthesis I: 2, 3
- sucrose degradation III (sucrose invertase): 2, 2
- trehalose degradation I (low osmolarity): 2, 2
- trehalose degradation V: 2, 2
- trehalose degradation II (cytosolic): 2, 3
- GDP-glucose biosynthesis: 2, 2
- chitin derivatives degradation: 2, 2
- N-acetylglucosamine degradation I: 2, 2
- L-glutamate biosynthesis I: 2, 12
- glutathione biosynthesis: 2, 2
- glycerol degradation I: 2, 4
- glycolate and glyoxylate degradation II: 2, 3
- glycerophosphodiester degradation: 2, 5
- glycine betaine degradation I: 2, 4
- methylglyoxal degradation I: 2, 2
- PWY-5386-1: 2, 2
- 6-hydroxymethyl-dihydropterin diphosphate biosynthesis IV (Plasmodium): 2, 2
- tetrahydromonapterin biosynthesis: 2, 2
- guanosine nucleotides degradation II: 2, 4
- guanine and guanosine salvage: 2, 3
- 6-hydroxymethyl-dihydropterin diphosphate biosynthesis II (Methanocaldococcus): 2, 2
- tetrahydromethanopterin biosynthesis: 2, 2
- 3,8-divinyl-chlorophyllide a biosynthesis II (anaerobic): 2, 4
- S-adenosyl-L-methionine cycle II: 2, 2
- L-methionine biosynthesis III: 2, 2
- L-threonine biosynthesis: 2, 2
- Entner-Doudoroff shunt: 2, 2
- D-glucosaminate degradation: 2, 11
- UDP-N-acetyl-D-galactosamine biosynthesis III: 2, 2
- UDP-N-acetyl-D-glucosamine biosynthesis I: 2, 2
- methylglyoxal degradation V: 2, 3
- (Kdo)2-lipid A biosynthesis I: 2, 2
- N-end rule pathway I (prokaryotic): 2, 1
- L-ascorbate degradation I (bacterial, anaerobic): 2, 3
- fatty acid biosynthesis initiation I: 2, 4
- beta-1,4-D-mannosyl-N-acetyl-D-glucosamine degradation: 2, 2
- D-mannose degradation I: 2, 11
- beta-(1,4)-mannan degradation: 2, 2
- 1,5-anhydrofructose degradation: 2, 2
- propanoate fermentation to 2-methylbutanoate: 2, 3
- peptidoglycan biosynthesis I (meso-diaminopimelate containing): 2, 2
- NAD phosphorylation and transhydrogenation: 2, 3
- NAD phosphorylation and dephosphorylation: 2, 3
- aerobic respiration I (cytochrome c): 2, 19
- NADH to cytochrome bd oxidase electron transfer I: 2, 19
- NADH to cytochrome bo oxidase electron transfer I: 2, 16
- nitrate reduction V (assimilatory): 2, 11
- L-citrulline degradation: 2, 6
- L-proline biosynthesis III: 2, 2
- L-arginine degradation VI (arginase 2 pathway): 2, 2
- chitin biosynthesis: 2, 2
- L-cysteine biosynthesis IX (Trichomonas vaginalis): 2, 2
- cardiolipin biosynthesis II: 2, 3
- phosphatidylglycerol biosynthesis II (non-plastidic): 2, 3
- phosphatidylglycerol biosynthesis I (plastidic): 2, 3
- cardiolipin biosynthesis III: 2, 3
- cardiolipin biosynthesis I: 2, 3
- phosphatidylethanolamine biosynthesis I: 2, 2
- starch degradation V: 2, 2
- phosphatidylcholine acyl editing: 2, 2
- pyruvate fermentation to acetate V: 2, 5
- hydrogen to fumarate electron transfer: 2, 9